Path2Models BMID000000141725: Pentose phosphate pathway
Organism: Borrelia burgdorferi (strain ATCC 35210 / B31 / CIP 102532 / DSM 4680)
13 reactions and 17 genes.
The model assigns no subsystems; reactions are grouped by the KEGG pathway of their KEGG reaction, so a group may be only a fragment of its pathway. Arrows are two-way because the pipeline did not curate directions.

- D-fructofuranose 1,6-bisphosphate(4-) <=> D-glyceraldehyde 3-phosphate + glycerone phosphate in the intracellular. D-fructose-1,6-bisphosphate D-glyceraldehyde-3-phosphate-lyase (glycerone-phosphate-forming) (EC 4.1.2.13), encoded by BB_0445 or MetaCyc_G9SO_446_MONOMER.
- H2O + NADP(+) + D-glyceraldehyde 3-phosphate <=> 2 H(+) + 3-phospho-D-glycerate + NADPH in the intracellular. D-glyceraldehyde 3-phosphate:NADP+ oxidoreductase (EC 1.2.1.9), encoded by MetaCyc_G9SO_56_MONOMER.
- H(+) + D-fructofuranose 1,6-bisphosphate(4-) + ADP <=> ATP + beta-D-fructofuranose 6-phosphate(2-) in the intracellular. ATP:D-fructose-6-phosphate 1-phosphotransferase (EC 2.7.1.11), encoded by BB_0727 or MetaCyc_G9SO_736_MONOMER.
- beta-D-fructofuranose 6-phosphate(2-) <=> alpha-D-glucose 6-phosphate(2-) in the intracellular. alpha-D-Glucose 6-phosphate ketol-isomerase (EC 5.3.1.9), encoded by BB_0730 or MetaCyc_G9SO_739_MONOMER.
- alpha-D-glucose 6-phosphate(2-) <=> beta-D-glucose 6-phosphate(2-) in the intracellular. alpha-D-Glucose 6-phosphate ketol-isomerase (EC 5.1.3.15, 5.3.1.9), encoded by BB_0730.
- H(+) + 6-O-phosphono-D-glucono-1,5-lactone + NADPH <=> NADP(+) + beta-D-glucose 6-phosphate(2-) in the intracellular. D-glucose-6-phosphate:NADP+ 1-oxidoreductase (EC 1.1.1.49), encoded by BB_0636 or MetaCyc_G9SO_222_MONOMER or MetaCyc_G9SO_645_MONOMER.
- CO(2) + D-ribulose 5-phosphate(2-) + NADPH <=> 6-phosphonatooxy-D-gluconate + NADP(+) in the intracellular. 6-phospho-D-gluconate:NADP+ 2-oxidoreductase (decarboxylating) (EC 1.1.1.-, 1.1.1.44), encoded by BB_0561 or MetaCyc_G9SO_562_MONOMER.
- H2O + 6-O-phosphono-D-glucono-1,5-lactone <=> H(+) + 6-phosphonatooxy-D-gluconate in the intracellular. 6-Phospho-D-glucono-1,5-lactone lactonohydrolase (EC 3.1.1.31), encoded by BB_0222 or MetaCyc_G9SO_222_MONOMER.
- H2O + D-fructofuranose 1,6-bisphosphate(4-) <=> beta-D-fructofuranose 6-phosphate(2-) + phosphate in the intracellular. D-Fructose-1,6-bisphosphate 1-phosphohydrolase (EC 3.1.3.11), encoded by BB_0727.
- H(+) + AMP + D-fructofuranose 1,6-bisphosphate(4-) <=> ADP + beta-D-fructofuranose 6-phosphate(2-) in the intracellular. ADP:D-fructose-6-phosphate 1-phosphotransferase (EC 2.7.1.146), encoded by BB_0727.
- H(+) + AMP + 5-phosphoribosyl diphosphate <=> ATP + D-ribose 5-phosphate in the intracellular. ATP:D-ribose-5-phosphate diphosphotransferase (EC 2.7.6.1), encoded by BB_0544 or MetaCyc_G9SO_545_MONOMER.
- D-ribulose 5-phosphate(2-) <=> D-ribose 5-phosphate in the intracellular. D-ribose-5-phosphate aldose-ketose-isomerase (EC 5.3.1.20, 5.3.1.6), encoded by BB_0657 or MetaCyc_G9SO_666_MONOMER.
- H(+) + 2-dehydro-3-deoxy-6-phosphonato-D-gluconate(3-) + ADP <=> ATP + 2-dehydro-3-deoxy-D-gluconate in the intracellular. ATP:2-dehydro-3-deoxy-D-gluconate 6-phosphotransferase (EC 2.7.1.45), no gene assigned.